Fatty acid synthesis in Lactobacillus paracasei subsp paracasei Lpp74
Subsystem of AGORA2 Lactobacillus paracasei subsp paracasei Lpp74, a genome-scale metabolic model of Lactobacillus paracasei subsp paracasei Lpp74, version 2.01. It holds 103 reactions and 9 genes.
Reactions are grouped by the subsystem they have in other AGORA2 strains.

- 10-methyl-undecanoyl-ACP + H+ + Malonyl-[acyl-carrier protein] -> 12-methyl-3-oxo-tridecanoyl-ACP + acyl carrier protein + CO2 in the cytoplasm. 10-methyl-undecanoyl-ACPmalonyl-[acyl-carrier-protein] C-acyltransferase (decarboxylating) (EC 2.3.1.41), encoded by LPP74_RS07640 and LPP74_RS07665.
- 12-methyl-3-oxo-tridecanoyl-ACP + H+ + NADPH <-> 12-methyl-3-hydroxy-tridecanoyl-ACP + NADP+ in the cytoplasm. 12-methyl-3-oxo-tridecanoyl-ACPNADP+ oxidoreductase (EC 1.1.1.100), encoded by LPP74_RS10330 or LPP74_RS11250 or LPP74_RS13185 or LPP74_RS07660 or LPP74_RS06255.
- 12-methyl-tridecanoyl-ACP + H+ + Malonyl-[acyl-carrier protein] -> 14-methyl-3-oxo-pentadecanoyl-ACP + acyl carrier protein + CO2 in the cytoplasm. 12-methyl-tridecanoyl-ACPmalonyl-[acyl-carrier-protein] C-acyltransferase (decarboxylating) (EC 2.3.1.41), encoded by LPP74_RS07665 and LPP74_RS07640.
- 14-methyl-3-oxo-pentadecanoyl-ACP + H+ + NADPH <-> 14-methyl-3-hydroxy-pentadecanoyl-ACP + NADP+ in the cytoplasm. 14-methyl-3-oxo-pentadecanoyl-ACPNADP+ oxidoreductase (EC 1.1.1.100), encoded by LPP74_RS13185 or LPP74_RS07660 or LPP74_RS06255 or LPP74_RS10330 or LPP74_RS11250.
- 2-methylpropionyl-ACP,isobutyryl-ACP + H+ + Malonyl-[acyl-carrier protein] -> 4-methyl-3-oxo-pentanoyl-ACP + acyl carrier protein + CO2 in the cytoplasm. 2-methylpropionyl-ACPmalonyl-[acyl-carrier-protein] C-acyltransferase (decarboxylating) (EC 2.3.1.41), encoded by LPP74_RS07665 and LPP74_RS07640.
- 4-methyl-3-oxo-pentanoyl-ACP + H+ + NADPH <-> 4-methyl-3-hydroxy-pentanoyl-ACP + NADP+ in the cytoplasm. 4-methyl-3-oxo-pentanoyl-ACPNADP+ oxidoreductase (EC 1.1.1.100), encoded by LPP74_RS11250 or LPP74_RS10330 or LPP74_RS06255 or LPP74_RS07660 or LPP74_RS13185.
- 3-methylbutanoyl-ACP,isovaleryl-ACP + H+ + Malonyl-[acyl-carrier protein] -> 5-methyl-3-oxo-hexanoyl-ACP + acyl carrier protein + CO2 in the cytoplasm. 3-methylbutanoyl-ACPmalonyl-[acyl-carrier-protein] C-acyltransferase (decarboxylating) (EC 2.3.1.41), encoded by LPP74_RS07640 and LPP74_RS07665.
- 5-methyl-3-oxo-hexanoyl-ACP + H+ + NADPH <-> 5-methyl-3-hydroxy-hexanoyl-ACP + NADP+ in the cytoplasm. 5-methyl-3-oxo-hexanoyl-ACPNADP+ oxidoreductase (EC 1.1.1.100), encoded by LPP74_RS10330 or LPP74_RS11250 or LPP74_RS07660 or LPP74_RS13185 or LPP74_RS06255.
- 5-methyl-3-hydroxy-hexanoyl-ACP -> 5-methyl-trans-hex-2-enoyl-ACP + H2O in the cytoplasm. 5-methyl-3-hydroxy-hexanoyl-ACP hydro-lyase (EC 4.2.1.59), no gene assigned.
- 5-methyl-trans-hex-2-enoyl-ACP + H+ + NADPH -> 5-methyl-hexanoyl-ACP + NADP+ in the cytoplasm. 5mthex2eACP[c][e]:nad[c]P+ oxidoreductase (A-specific) (EC 1.3.1.10), no gene assigned.
- 5-methyl-hexanoyl-ACP + H+ + Malonyl-[acyl-carrier protein] -> 7-methyl-3-oxo-octanoyl-ACP + acyl carrier protein + CO2 in the cytoplasm. 5-methyl-hexanoyl-ACPmalonyl-[acyl-carrier-protein] C-acyltransferase (decarboxylating) (EC 2.3.1.41), encoded by LPP74_RS07665 and LPP74_RS07640.
- 7-methyl-3-oxo-octanoyl-ACP + H+ + NADPH <-> 7-methyl-3-hydroxy-octanoyl-ACP + NADP+ in the cytoplasm. 7-methyl-3-oxo-octanoyl-ACPNADP+ oxidoreductase (EC 1.1.1.100), encoded by LPP74_RS10330 or LPP74_RS11250 or LPP74_RS13185 or LPP74_RS07660 or LPP74_RS06255.
- 7-methyl-3-hydroxy-octanoyl-ACP -> 7-methyl-trans-oct-2-enoyl-ACP + H2O in the cytoplasm. 7-methyl-3-hydroxy-octanoyl-ACP hydro-lyase (EC 4.2.1.59), no gene assigned.
- 7-methyl-trans-oct-2-enoyl-ACP + H+ + NADPH -> 7-methyl-octanoyl-ACP + NADP+ in the cytoplasm. 7mtoct2eACP[c][e]:nad[c]P+ oxidoreductase (A-specific) (EC 1.3.1.10), no gene assigned.
- 7-methyl-octanoyl-ACP + H+ + Malonyl-[acyl-carrier protein] -> 9-methyl-3-oxo-decanoyl-ACP + acyl carrier protein + CO2 in the cytoplasm. 7-methyl-octanoyl-ACPmalonyl-[acyl-carrier-protein] C-acyltransferase (decarboxylating) (EC 2.3.1.41), encoded by LPP74_RS07640 and LPP74_RS07665.
- 9-methyl-3-oxo-decanoyl-ACP + H+ + NADPH <-> 9-methyl-3-hydroxy-decanoyl-ACP + NADP+ in the cytoplasm. 9-methyl-3-oxo-decanoyl-ACPNADP+ oxidoreductase (EC 1.1.1.100), encoded by LPP74_RS06255 or LPP74_RS13185 or LPP74_RS07660 or LPP74_RS11250 or LPP74_RS10330.
- 9-methyl-3-hydroxy-decanoyl-ACP -> 9-methyl-trans-dec-2-enoyl-ACP + H2O in the cytoplasm. 9-methyl-3-hydroxy-decanoyl-ACP hydro-lyase (EC 4.2.1.59), no gene assigned.
- 9-methyl-trans-dec-2-enoyl-ACP + H+ + NADH -> 9-methyl-decanoyl-ACP + NAD+ in the cytoplasm. 9-methyl-trans-dec-2-enoyl-ACPNAD+ oxidoreductase (A-specific) (EC 1.3.1.9), no gene assigned.
- 9-methyl-decanoyl-ACP + H+ + Malonyl-[acyl-carrier protein] -> 11-methyl-3-oxo-dodecanoyl-ACP + acyl carrier protein + CO2 in the cytoplasm. 9-methyl-decanoyl-ACPmalonyl-[acyl-carrier-protein] C-acyltransferase (decarboxylating) (EC 2.3.1.41), encoded by LPP74_RS07665 and LPP74_RS07640.
- 11-methyl-3-oxo-dodecanoyl-ACP + H+ + NADPH <-> 11-methyl-3-hydroxy-dodecanoyl-ACP + NADP+ in the cytoplasm. 11-methyl-3-oxo-dodecanoyl-ACPNADP+ oxidoreductase (EC 1.1.1.100), encoded by LPP74_RS10330 or LPP74_RS11250 or LPP74_RS07660 or LPP74_RS13185 or LPP74_RS06255.
- 11-methyl-3-hydroxy-dodecanoyl-ACP -> 11-methyl-trans-dodec-2-enoyl-ACP + H2O in the cytoplasm. 11-methyl-3-hydroxy-dodecanoyl-ACP hydro-lyase (EC 4.2.1.59), no gene assigned.
- 11-methyl-trans-dodec-2-enoyl-ACP + H+ + NADH -> 11-methyl-dodecanoyl-ACP + NAD+ in the cytoplasm. 11-methyl-trans-dodec-2-enoyl-ACPNAD+ oxidoreductase (A-specific) (EC 1.3.1.9), no gene assigned.
- 11-methyl-dodecanoyl-ACP + H+ + Malonyl-[acyl-carrier protein] -> 13-methyl-3-oxo-tetra-decanoyl-ACP + acyl carrier protein + CO2 in the cytoplasm. 11-methyl-dodecanoyl-ACPmalonyl-[acyl-carrier-protein] C-acyltransferase (decarboxylating) (EC 2.3.1.41), encoded by LPP74_RS07665 and LPP74_RS07640.
- 13-methyl-3-oxo-tetra-decanoyl-ACP + H+ + NADPH <-> 13-methyl-3-hydroxy-tetra-decanoyl-ACP + NADP+ in the cytoplasm. 13-methyl-3-oxo-tetra-decanoyl-ACPNADP+ oxidoreductase (EC 1.1.1.100), encoded by LPP74_RS06255 or LPP74_RS07660 or LPP74_RS13185 or LPP74_RS11250 or LPP74_RS10330.
- 13-methyl-3-hydroxy-tetra-decanoyl-ACP -> 13-methyl-trans-tetra-dec-2-enoyl-ACP + H2O in the cytoplasm. 13-methyl-3-hydroxy-tetra-decanoyl-ACP hydro-lyase (EC 4.2.1.59), no gene assigned.
- 13-methyl-trans-tetra-dec-2-enoyl-ACP + H+ + NADH -> 13-methyl-tetra-decanoyl-ACP + NAD+ in the cytoplasm. 13-methyl-trans-tetra-dec-2-enoyl-ACPNAD+ oxidoreductase (A-specific) (EC 1.3.1.9), no gene assigned.
- 13-methyl-tetra-decanoyl-ACP + H+ + Malonyl-[acyl-carrier protein] -> 15-methyl-3-oxo-hexa-decanoyl-ACP + acyl carrier protein + CO2 in the cytoplasm. 13-methyl-tetra-decanoyl-ACPmalonyl-[acyl-carrier-protein] C-acyltransferase (decarboxylating) (EC 2.3.1.41), encoded by LPP74_RS07640 and LPP74_RS07665.
- 15-methyl-3-oxo-hexa-decanoyl-ACP + H+ + NADPH <-> 15-methyl-3-hydroxy-hexa-decanoyl-ACP + NADP+ in the cytoplasm. 15-methyl-3-oxo-hexa-decanoyl-ACPNADP+ oxidoreductase (EC 1.1.1.100), encoded by LPP74_RS07660 or LPP74_RS13185 or LPP74_RS06255 or LPP74_RS10330 or LPP74_RS11250.
- 15-methyl-3-hydroxy-hexa-decanoyl-ACP -> 15-methyl-trans-hexa-dec-2-enoyl-ACP + H2O in the cytoplasm. 15-methyl-3-hydroxy-hexa-decanoyl-ACP hydro-lyase (EC 4.2.1.59), no gene assigned.
- 15-methyl-trans-hexa-dec-2-enoyl-ACP + H+ + NADH -> 15-methyl-hexa-decanoyl-ACP + NAD+ in the cytoplasm. 15-methyl-trans-hexa-dec-2-enoyl-ACPNAD+ oxidoreductase (A-specific) (EC 1.3.1.9), no gene assigned.
- 2-methylbutanoyl-ACP,2-methylbutyryl-ACP + H+ + Malonyl-[acyl-carrier protein] -> 4-methyl-3-oxo-hexanoyl-ACP + acyl carrier protein + CO2 in the cytoplasm. 4-methyl-3-oxo-hexanoyl-ACPmalonyl-[acyl-carrier-protein] C-acyltransferase (decarboxylating) (EC 2.3.1.41), encoded by LPP74_RS07665 and LPP74_RS07640.
- 4-methyl-3-oxo-hexanoyl-ACP + H+ + NADPH <-> 4-methyl-3-hydroxy-hexanoyl-ACP + NADP+ in the cytoplasm. 4-methyl-3-oxo-hexanoyl-ACPNADP+ oxidoreductase (EC 1.1.1.100), encoded by LPP74_RS06255 or LPP74_RS07660 or LPP74_RS13185 or LPP74_RS11250 or LPP74_RS10330.
- 4-methyl-3-hydroxy-hexanoyl-ACP -> 4-methyl-trans-hex-2-enoyl-ACP + H2O in the cytoplasm. 4-methyl-3-hydroxy-hexanoyl-ACP hydro-lyase (EC 4.2.1.59), no gene assigned.
- 4-methyl-trans-hex-2-enoyl-ACP + H+ + NADPH -> 4-methyl-hexanoyl-ACP + NADP+ in the cytoplasm. 4mthex2eACP[c][e]:nad[c]P+ oxidoreductase (A-specific) (EC 1.3.1.10), no gene assigned.
- 4-methyl-hexanoyl-ACP + H+ + Malonyl-[acyl-carrier protein] -> 6-methyl-3-oxo-octanoyl-ACP + acyl carrier protein + CO2 in the cytoplasm. 4-methyl-hexanoyl-ACPmalonyl-[acyl-carrier-protein] C-acyltransferase (decarboxylating) (EC 2.3.1.41), encoded by LPP74_RS07640 and LPP74_RS07665.
- 6-methyl-3-oxo-octanoyl-ACP + H+ + NADPH <-> 6-methyl-3-hydroxy-octanoyl-ACP + NADP+ in the cytoplasm. 6-methyl-3-oxo-octanoyl-ACPNADP+ oxidoreductase (EC 1.1.1.100), encoded by LPP74_RS07660 or LPP74_RS13185 or LPP74_RS06255 or LPP74_RS10330 or LPP74_RS11250.
- 6-methyl-3-hydroxy-octanoyl-ACP -> 6-methyl-trans-oct-2-enoyl-ACP + H2O in the cytoplasm. 6-methyl-3-hydroxy-octanoyl-ACP hydro-lyase (EC 4.2.1.59), no gene assigned.
- 6-methyl-trans-oct-2-enoyl-ACP + H+ + NADH -> 6-methyl-octanoyl-ACP + NAD+ in the cytoplasm. 6-methyl-trans-oct-2-enoyl-ACPNAD+ oxidoreductase (A-specific) (EC 1.3.1.9), no gene assigned.
- 6-methyl-octanoyl-ACP + H+ + Malonyl-[acyl-carrier protein] -> 8-methyl-3-oxo-decanoyl-ACP + acyl carrier protein + CO2 in the cytoplasm. 6-methyl-octanoyl-ACPmalonyl-[acyl-carrier-protein] C-acyltransferase (decarboxylating) (EC 2.3.1.41), encoded by LPP74_RS07640 and LPP74_RS07665.
- 8-methyl-3-oxo-decanoyl-ACP + H+ + NADPH <-> 8-methyl-3-hydroxy-decanoyl-ACP + NADP+ in the cytoplasm. 8-methyl-3-oxo-decanoyl-ACPNADP+ oxidoreductase (EC 1.1.1.100), encoded by LPP74_RS06255 or LPP74_RS13185 or LPP74_RS07660 or LPP74_RS11250 or LPP74_RS10330.
- 8-methyl-3-hydroxy-decanoyl-ACP -> 8-methyl-trans-dec-2-enoyl-ACP + H2O in the cytoplasm. 8-methyl-3-hydroxy-decanoyl-ACP hydro-lyase (EC 4.2.1.59), no gene assigned.
- 8-methyl-trans-dec-2-enoyl-ACP + H+ + NADH -> 8-methyl-decanoyl-ACP + NAD+ in the cytoplasm. 8-methyl-trans-dec-2-enoyl-ACPNAD+ oxidoreductase (A-specific) (EC 1.3.1.9), no gene assigned.
- 8-methyl-decanoyl-ACP + H+ + Malonyl-[acyl-carrier protein] -> 10-methyl-3-oxo-dodecanoyl-ACP + acyl carrier protein + CO2 in the cytoplasm. 8-methyl-decanoyl-ACPmalonyl-[acyl-carrier-protein] C-acyltransferase (decarboxylating) (EC 2.3.1.41), encoded by LPP74_RS07640 and LPP74_RS07665.
- 10-methyl-3-oxo-dodecanoyl-ACP + H+ + NADPH <-> 10-methyl-3-hydroxy-dodecanoyl-ACP + NADP+ in the cytoplasm. 10-methyl-3-oxo-dodecanoyl-ACPNADP+ oxidoreductase (EC 1.1.1.100), encoded by LPP74_RS06255 or LPP74_RS13185 or LPP74_RS07660 or LPP74_RS11250 or LPP74_RS10330.
- 10-methyl-3-hydroxy-dodecanoyl-ACP -> 10-methyl-trans-dodec-2-enoyl-ACP + H2O in the cytoplasm. 10-methyl-3-hydroxy-dodecanoyl-ACP hydro-lyase (EC 4.2.1.59), no gene assigned.
- 10-methyl-trans-dodec-2-enoyl-ACP + H+ + NADPH -> 10-methyl-dodecanoyl-ACP + NADP+ in the cytoplasm. 10mtddec2eACP[c][e]:nad[c]P+ oxidoreductase (A-specific) (EC 1.3.1.10), no gene assigned.
- 10-methyl-dodecanoyl-ACP + H+ + Malonyl-[acyl-carrier protein] -> 12-methyl-3-oxo-tetra-decanoyl-ACP + acyl carrier protein + CO2 in the cytoplasm. 10-methyl-dodecanoyl-ACPmalonyl-[acyl-carrier-protein] C-acyltransferase (decarboxylating) (EC 2.3.1.41), encoded by LPP74_RS07640 and LPP74_RS07665.
- 12-methyl-3-oxo-tetra-decanoyl-ACP + H+ + NADPH <-> 12-methyl-3-hydroxy-tetra-decanoyl-ACP + NADP+ in the cytoplasm. 12-methyl-3-oxo-tetra-decanoyl-ACPNADP+ oxidoreductase (EC 1.1.1.100), encoded by LPP74_RS10330 or LPP74_RS11250 or LPP74_RS07660 or LPP74_RS13185 or LPP74_RS06255.
- 12-methyl-3-hydroxy-tetra-decanoyl-ACP -> 12-methyl-trans-tetra-dec-2-enoyl-ACP + H2O in the cytoplasm. 12-methyl-3-hydroxy-tetra-decanoyl-ACP hydro-lyase (EC 4.2.1.59), no gene assigned.
- 12-methyl-trans-tetra-dec-2-enoyl-ACP + H+ + NADH -> 12-methyl-tetra-decanoyl-ACP + NAD+ in the cytoplasm. 12-methyl-trans-tetra-dec-2-enoyl-ACPNAD+ oxidoreductase (A-specific) (EC 1.3.1.9), no gene assigned.
- 12-methyl-tetra-decanoyl-ACP + H+ + Malonyl-[acyl-carrier protein] -> 14-methyl-3-oxo-hexa-decanoyl-ACP + acyl carrier protein + CO2 in the cytoplasm. 12-methyl-tetra-decanoyl-ACPmalonyl-[acyl-carrier-protein] C-acyltransferase (decarboxylating) (EC 2.3.1.41), encoded by LPP74_RS07665 and LPP74_RS07640.
- 14-methyl-3-oxo-hexa-decanoyl-ACP + H+ + NADPH <-> 14-methyl-3-hydroxy-hexa-decanoyl-ACP + NADP+ in the cytoplasm. 14-methyl-3-oxo-hexa-decanoyl-ACPNADP+ oxidoreductase (EC 1.1.1.100), encoded by LPP74_RS10330 or LPP74_RS11250 or LPP74_RS13185 or LPP74_RS07660 or LPP74_RS06255.
- 14-methyl-3-hydroxy-hexa-decanoyl-ACP -> 14-methyl-trans-hexa-dec-2-enoyl-ACP + H2O in the cytoplasm. 14-methyl-3-hydroxy-hexa-decanoyl-ACP hydro-lyase (EC 4.2.1.59), no gene assigned.
- 14-methyl-trans-hexa-dec-2-enoyl-ACP + H+ + NADPH -> 14-methyl-hexa-decanoyl-ACP + NADP+ in the cytoplasm. 14mtpalm2eACP[c][e]:nad[c]P+ oxidoreductase (A-specific) (EC 1.3.1.10), no gene assigned.
- 4-methyl-pentanoyl-ACP + H+ + Malonyl-[acyl-carrier protein] -> 6-methyl-3-oxo-heptanoyl-ACP + acyl carrier protein + CO2 in the cytoplasm. 4-methyl-pentanoyl-ACPmalonyl-[acyl-carrier-protein] C-acyltransferase (decarboxylating) (EC 2.3.1.41), encoded by LPP74_RS07665 and LPP74_RS07640.
- 6-methyl-3-oxo-heptanoyl-ACP + H+ + NADPH <-> 6-methyl-3-hydroxy-heptanoyl-ACP + NADP+ in the cytoplasm. 6-methyl-3-oxo-heptanoyl-ACPNADP+ oxidoreductase (EC 1.1.1.100), encoded by LPP74_RS10330 or LPP74_RS11250 or LPP74_RS13185 or LPP74_RS07660 or LPP74_RS06255.
- 6-methyl-heptanoyl-ACP + H+ + Malonyl-[acyl-carrier protein] -> 8-methyl-3-oxo-nonanoyl-ACP + acyl carrier protein + CO2 in the cytoplasm. 6-methyl-heptanoyl-ACPmalonyl-[acyl-carrier-protein] C-acyltransferase (decarboxylating) (EC 2.3.1.41), encoded by LPP74_RS07640 and LPP74_RS07665.
- 8-methyl-3-oxo-nonanoyl-ACP + H+ + NADPH <-> 8-methyl-3-hydroxy-nonanoyl-ACP + NADP+ in the cytoplasm. 8-methyl-3-oxo-nonanoyl-ACPNADP+ oxidoreductase (EC 1.1.1.100), encoded by LPP74_RS06255 or LPP74_RS07660 or LPP74_RS13185 or LPP74_RS11250 or LPP74_RS10330.
- 8-methyl-nonanoyl-ACP + H+ + Malonyl-[acyl-carrier protein] -> 10-methyl-3-oxo-undecanoyl-ACP + acyl carrier protein + CO2 in the cytoplasm. 8-methyl-nonanoyl-ACPmalonyl-[acyl-carrier-protein] C-acyltransferase (decarboxylating) (EC 2.3.1.41), encoded by LPP74_RS07640 and LPP74_RS07665.
- 10-methyl-3-oxo-undecanoyl-ACP + H+ + NADPH <-> 10-methyl-3-hydroxy-undecanoyl-ACP + NADP+ in the cytoplasm. 10-methyl-3-oxo-undecanoyl-ACPNADP+ oxidoreductase (EC 1.1.1.100), encoded by LPP74_RS11250 or LPP74_RS10330 or LPP74_RS06255 or LPP74_RS13185 or LPP74_RS07660.
- ATP + CoA + tetradecanoate (n-C14:0) -> AMP + Diphosphate + Tetradecanoyl-CoA (n-C14:0CoA) in the cytoplasm. Fatty-Acid- Coenzyme A Ligase (Tetradecanoate) (EC 6.2.1.3), encoded by WP_003588903.1 or LPP74_RS09990.
- ATP + CoA + Hexadecanoate (n-C16:0) -> AMP + Palmitoyl-CoA (n-C16:0CoA) + Diphosphate in the cytoplasm. C160 Fatty Acid Activation (EC 6.2.1.3), encoded by LPP74_RS09990 or WP_003588903.1.
- ATP + CoA + Hexadecenoate (n-C16:1) <-> AMP + Hexadecenoyl-CoA (n-C16:1CoA) + Diphosphate in the cytoplasm. Fatty-Acid- Coenzyme A Ligase (Hexadecenoate), encoded by LPP74_RS09990 or WP_003588903.1.
- ATP + CoA + octadecanoate (n-C18:0) -> AMP + Diphosphate + Stearoyl-CoA (n-C18:0CoA) in the cytoplasm. C180 Fatty Acid Activation (EC 6.2.1.3), encoded by LPP74_RS09990 or WP_003588903.1.
- ATP + CoA + octadecenoate (n-C18:1) -> AMP + Octadecenoyl-CoA (n-C18:1CoA) + Diphosphate in the cytoplasm. C181 Fatty Acid Activation (EC 6.2.1.3), encoded by WP_003588903.1 or LPP74_RS09990.
- ATP + CoA + Fatty acid (Anteiso-C15:0) <-> fa4coa,Anteiso-C15:0 CoA Anteisopentadecanoyl-CoA + AMP + Diphosphate in the cytoplasm. fatty-acid--CoA ligase (ANTEISO15) (EC 6.2.1.3), encoded by WP_003588903.1 or LPP74_RS09990.
- ATP + CoA + Fatty acid (Anteiso-C17:0) <-> fa12coa,Anteiso-C17:0 CoA Anteisoheptadecanoyl-CoA + AMP + Diphosphate in the cytoplasm. fatty-acid--CoA ligase (ANTEISO17) (EC 6.2.1.3), encoded by WP_003588903.1 or LPP74_RS09990.
- ATP + CoA + Fatty acid (Iso-C14:0) <-> AMP + fa1coa,Iso-C14:0 CoA Isotetradecanoyl-CoA + Diphosphate in the cytoplasm. fatty-acid--CoA ligase (ISO14) (EC 6.2.1.3), encoded by WP_003588903.1 or LPP74_RS09990.
- ATP + CoA + Fatty acid (Iso-C15:0) <-> AMP + fa3coa,Iso-C15:0 CoA Isopentadecanoyl-CoA + Diphosphate in the cytoplasm. fatty-acid--CoA ligase (ISO15) (EC 6.2.1.3), encoded by WP_003588903.1 or LPP74_RS09990.
- ATP + CoA + Fatty acid (iso-C16:0) <-> AMP + fa6coa,Iso-C16:0 CoA Isohexadecanoyl-CoA + Diphosphate in the cytoplasm. fatty-acid--CoA ligase (ISO16) (EC 6.2.1.3), encoded by WP_003588903.1 or LPP74_RS09990.
- ATP + CoA + Fatty acid (Iso-C17:0) <-> AMP + fa11coa, Iso-C17:0 CoA Isoheptadecanoyl-CoA + Diphosphate in the cytoplasm. fatty-acid--CoA ligase (ISO17) (EC 6.2.1.3), encoded by WP_003588903.1 or LPP74_RS09990.
- Acetyl-ACP + H+ + Malonyl-[acyl-carrier protein] -> acyl carrier protein + Acetoacetyl-ACP + CO2 in the cytoplasm. beta-ketoacyl-ACP synthase (EC 2.3.1.41), encoded by LPP74_RS07665 and LPP74_RS07640.
- Acetoacetyl-ACP + H+ + NADPH <-> (3R)-3-Hydroxyacyl-[acyl-carrier protein] + NADP+ in the cytoplasm. 3-oxoacyl-[acyl-carrier-protein] reductase (n-C4:0) (EC 1.1.1.100), encoded by LPP74_RS06255 or LPP74_RS07660 or LPP74_RS13185 or LPP74_RS11250 or LPP74_RS10330.
- (3R)-3-Hydroxyacyl-[acyl-carrier protein] -> But-2-enoyl-[acyl-carrier protein] + H2O in the cytoplasm. 3-hydroxyacyl-[acyl-carrier-protein] dehydratase (n-C4:0) (EC 4.2.1.59), no gene assigned.
- But-2-enoyl-[acyl-carrier protein] + H+ + NADH -> Butyryl-ACP (n-C4:0ACP) + NAD+ in the cytoplasm. enoyl-[acyl-carrier-protein] reductase (NADH) (n-C4:0) (EC 1.3.1.9), no gene assigned.
- Butyryl-ACP (n-C4:0ACP) + H+ + Malonyl-[acyl-carrier protein] -> 3-Oxohexanoyl-[acyl-carrier protein] + acyl carrier protein + CO2 in the cytoplasm. 3-oxoacyl-[acyl-carrier-protein] synthase (n-C6:0) (EC 2.3.1.41), encoded by LPP74_RS07665 and LPP74_RS07640.
- 3-Oxohexanoyl-[acyl-carrier protein] + H+ + NADPH <-> (R)-3-Hydroxyhexanoyl-[acyl-carrier protein] + NADP+ in the cytoplasm. 3-oxoacyl-[acyl-carrier-protein] reductase (n-C6:0) (EC 1.1.1.100), encoded by LPP74_RS10330 or LPP74_RS11250 or LPP74_RS13185 or LPP74_RS07660 or LPP74_RS06255.
- (R)-3-Hydroxyhexanoyl-[acyl-carrier protein] -> H2O + trans-Hex-2-enoyl-[acyl-carrier protein] in the cytoplasm. 3-hydroxyacyl-[acyl-carrier-protein] dehydratase (n-C6:0) (EC 4.2.1.59), no gene assigned.
- H+ + NADH + trans-Hex-2-enoyl-[acyl-carrier protein] -> Hexanoyl-ACP (n-C6:0ACP) + NAD+ in the cytoplasm. enoyl-[acyl-carrier-protein] reductase (NADH) (n-C6:0) (EC 1.3.1.9), no gene assigned.
- H+ + Hexanoyl-ACP (n-C6:0ACP) + Malonyl-[acyl-carrier protein] -> 3-Oxooctanoyl-[acyl-carrier protein] + acyl carrier protein + CO2 in the cytoplasm. 3-oxoacyl-[acyl-carrier-protein] synthase (n-C8:0) (EC 2.3.1.41), encoded by LPP74_RS07640 and LPP74_RS07665.
- 3-Oxooctanoyl-[acyl-carrier protein] + H+ + NADPH <-> (R)-3-Hydroxyoctanoyl-[acyl-carrier protein] + NADP+ in the cytoplasm. 3-oxoacyl-[acyl-carrier-protein] reductase (n-C8:0) (EC 1.1.1.100), encoded by LPP74_RS11250 or LPP74_RS10330 or LPP74_RS06255 or LPP74_RS07660 or LPP74_RS13185.
- (R)-3-Hydroxyoctanoyl-[acyl-carrier protein] -> H2O + trans-Oct-2-enoyl-[acyl-carrier protein] in the cytoplasm. 3-hydroxyacyl-[acyl-carrier-protein] dehydratase (n-C8:0) (EC 4.2.1.59), no gene assigned.
- H+ + NADH + trans-Oct-2-enoyl-[acyl-carrier protein] -> NAD+ + Octanoyl-ACP (n-C8:0ACP) in the cytoplasm. enoyl-[acyl-carrier-protein] reductase (NADH) (n-C8:0) (EC 1.3.1.9), no gene assigned.
- H+ + Malonyl-[acyl-carrier protein] + Octanoyl-ACP (n-C8:0ACP) -> 3-Oxodecanoyl-[acyl-carrier protein] + acyl carrier protein + CO2 in the cytoplasm. 3-oxoacyl-[acyl-carrier-protein] synthase (n-C10:0) (EC 2.3.1.41), encoded by LPP74_RS07640 and LPP74_RS07665.
- 3-Oxodecanoyl-[acyl-carrier protein] + H+ + NADPH <-> (R)-3-Hydroxydecanoyl-[acyl-carrier protein] + NADP+ in the cytoplasm. 3-oxoacyl-[acyl-carrier-protein] reductase (n-C10:0) (EC 1.1.1.100), encoded by LPP74_RS06255 or LPP74_RS13185 or LPP74_RS07660 or LPP74_RS11250 or LPP74_RS10330.
- (R)-3-Hydroxydecanoyl-[acyl-carrier protein] -> H2O + trans-Dec-2-enoyl-[acyl-carrier protein] in the cytoplasm. 3-hydroxyacyl-[acyl-carrier-protein] dehydratase (n-C10:0) (EC 4.2.1.59), no gene assigned.
- H+ + NADH + trans-Dec-2-enoyl-[acyl-carrier protein] -> Decanoyl-ACP (n-C10:0ACP) + NAD+ in the cytoplasm. enoyl-[acyl-carrier-protein] reductase (NADH) (n-C10:0) (EC 1.3.1.9), no gene assigned.
- Decanoyl-ACP (n-C10:0ACP) + H+ + Malonyl-[acyl-carrier protein] -> 3-Oxododecanoyl-[acyl-carrier protein] + acyl carrier protein + CO2 in the cytoplasm. 3-oxoacyl-[acyl-carrier-protein] synthase (n-C12:0) (EC 2.3.1.41), encoded by LPP74_RS07665 and LPP74_RS07640.
- 3-Oxododecanoyl-[acyl-carrier protein] + H+ + NADPH <-> (R)-3-Hydroxydodecanoyl-[acyl-carrier protein] + NADP+ in the cytoplasm. 3-oxoacyl-[acyl-carrier-protein] reductase (n-C12:0) (EC 1.1.1.100), encoded by LPP74_RS07660 or LPP74_RS13185 or LPP74_RS06255 or LPP74_RS10330 or LPP74_RS11250.
- (R)-3-Hydroxydodecanoyl-[acyl-carrier protein] -> H2O + trans-Dodec-2-enoyl-[acyl-carrier protein] in the cytoplasm. 3-hydroxyacyl-[acyl-carrier-protein] dehydratase (n-C12:0) (EC 4.2.1.59), no gene assigned.
- H+ + NADH + trans-Dodec-2-enoyl-[acyl-carrier protein] -> Dodecanoyl-ACP (n-C12:0ACP) + NAD+ in the cytoplasm. enoyl-[acyl-carrier-protein] reductase (NADH) (n-C12:0) (EC 1.3.1.9), no gene assigned.
- Dodecanoyl-ACP (n-C12:0ACP) + H+ + Malonyl-[acyl-carrier protein] -> 3-Oxotetradecanoyl-[acyl-carrier protein] + acyl carrier protein + CO2 in the cytoplasm. 3-oxoacyl-[acyl-carrier-protein] synthase (n-C14:0) (EC 2.3.1.41), encoded by LPP74_RS07665 and LPP74_RS07640.
- 3-Oxotetradecanoyl-[acyl-carrier protein] + H+ + NADPH <-> (R)-3-Hydroxytetradecanoyl-[acyl-carrier protein] + NADP+ in the cytoplasm. 3-oxoacyl-[acyl-carrier-protein] reductase (n-C14:0) (EC 1.1.1.100), encoded by LPP74_RS06255 or LPP74_RS07660 or LPP74_RS13185 or LPP74_RS11250 or LPP74_RS10330.
- (R)-3-Hydroxytetradecanoyl-[acyl-carrier protein] -> H2O + trans-Tetradec-2-enoyl-[acyl-carrier protein] in the cytoplasm. 3-hydroxyacyl-[acyl-carrier-protein] dehydratase (n-C14:0) (EC 4.2.1.59), no gene assigned.
- H+ + NADH + trans-Tetradec-2-enoyl-[acyl-carrier protein] -> Myristoyl-ACP (n-C14:0ACP) + NAD+ in the cytoplasm. enoyl-[acyl-carrier-protein] reductase (NADH) (n-C14:0) (EC 1.3.1.9), no gene assigned.
- H+ + Malonyl-[acyl-carrier protein] + Myristoyl-ACP (n-C14:0ACP) -> 3-Oxohexadecanoyl-[acyl-carrier protein] + acyl carrier protein + CO2 in the cytoplasm. 3-oxoacyl-[acyl-carrier-protein] synthase (n-C16:0) (EC 2.3.1.41), encoded by LPP74_RS07640 and LPP74_RS07665.
- 3-Oxohexadecanoyl-[acyl-carrier protein] + H+ + NADPH <-> R-3-hydroxypalmitoyl-[acyl-carrier protein] + NADP+ in the cytoplasm. 3-oxoacyl-[acyl-carrier-protein] reductase (n-C16:0) (EC 1.1.1.100), encoded by LPP74_RS10330 or LPP74_RS11250 or LPP74_RS07660 or LPP74_RS13185 or LPP74_RS06255.
- R-3-hydroxypalmitoyl-[acyl-carrier protein] -> H2O + trans-Hexadec-2-enoyl-[acyl-carrier protein] in the cytoplasm. 3-hydroxyacyl-[acyl-carrier-protein] dehydratase (n-C16:0) (EC 4.2.1.59), no gene assigned.
- H+ + NADH + trans-Hexadec-2-enoyl-[acyl-carrier protein] -> NAD+ + Palmitoyl-ACP (n-C16:0ACP) in the cytoplasm. enoyl-[acyl-carrier-protein] reductase (NADH) (n-C16:0) (EC 1.3.1.9), no gene assigned.
- H+ + Malonyl-[acyl-carrier protein] + Palmitoyl-ACP (n-C16:0ACP) -> 3-Oxooctadecanoyl-[acyl-carrier protein] + acyl carrier protein + CO2 in the cytoplasm. 3-oxoacyl-[acyl-carrier-protein] synthase (n-C18:0) (EC 2.3.1.41), encoded by LPP74_RS07640 and LPP74_RS07665.
- 3-Oxooctadecanoyl-[acyl-carrier protein] + H+ + NADPH <-> (R)-3-Hydroxyoctadecanoyl-[acyl-carrier protein] + NADP+ in the cytoplasm. 3-oxoacyl-[acyl-carrier-protein] reductase (n-C18:0) (EC 1.1.1.100), encoded by LPP74_RS06255 or LPP74_RS07660 or LPP74_RS13185 or LPP74_RS11250 or LPP74_RS10330.
- (R)-3-Hydroxyoctadecanoyl-[acyl-carrier protein] -> H2O + trans-octadec-2-enoyl-[acyl-carrier protein] in the cytoplasm. 3-hydroxyacyl-[acyl-carrier-protein] dehydratase (n-C18:0) (EC 4.2.1.59), no gene assigned.
- H+ + NADH + trans-octadec-2-enoyl-[acyl-carrier protein] -> NAD+ + Octadecanoyl-ACP (n-C18:0ACP) in the cytoplasm. enoyl-[acyl-carrier-protein] reductase (NADH) (n-C18:0) (EC 1.3.1.9), no gene assigned.